blankName (saracardoso/Metabolic_Models): Glycosphingolipid biosynthesis-globo series
Organism: Homo sapiens
10 reactions and 13 genes.

1. MAR00806, EC 2.4.1.79
   globotriaosylceramide + UDP-N-acetyl-D-galactosamine -> globoside + H+ + UDP  (lysosome)
   Genes: B3GALNT1
   KEGG R05962; MetaNetX MNXR96156 Closed in the default model.

2. MAR00801, EC 2.4.1.228
   LacCer pool + UDP-galactose -> globotriaosylceramide + H+ + UDP  (cytosol)
   Genes: A4GALT
   KEGG R05960; MetaNetX MNXR108202 Closed in the default model.

3. MAR00803, EC 3.2.1.22
   globotriaosylceramide + H2O -> galactose + LacCer pool  (cytosol)
   Genes: GLA
   KEGG R05961; MetaNetX MNXR108300 Closed in the default model.

4. MAR00805, EC 2.4.1.79
   globotriaosylceramide + UDP-N-acetyl-D-galactosamine -> globoside + H+ + UDP  (cytosol)
   Genes: B3GALNT1
   KEGG R05962; MetaNetX MNXR96156 Closed in the default model.

5. MAR00807, EC 3.2.1.52
   globoside + H2O -> globotriaosylceramide + N-acetylgalactosamine  (cytosol)
   Genes: HEXB or HEXD or HEXA
   KEGG R05963; MetaNetX MNXR108717

6. MAR00809, EC 2.4.1.-
   globoside + UDP-galactose -> galactosylgloboside + H+ + UDP  (cytosol)
   Genes: B3GALT5
   KEGG R05964; MetaNetX MNXR96166 Closed in the default model.

7. MAR00812, EC 2.4.99.4
   CMP-N-acetylneuraminate + galactosylgloboside -> CMP + monosialylgalactosylgloboside  (cytosol)
   Genes: ST3GAL1 or ST3GAL4 or ST3GAL2
   KEGG R05967; MetaNetX MNXR109965 Closed in the default model.

8. MAR00814, EC 2.4.99.8
   monosialylgalactosylgloboside + UDP-N-acetyl-D-galactosamine -> H+ + UDP + V3(NeuAc)2-Gb5Cer  (cytosol)
   Genes: ST8SIA1 Closed in the default model.

9. MAR00810, EC 2.4.1.88
   globoside + UDP-N-acetyl-D-galactosamine -> H+ + IV3GalNAca-Gb4Cer + UDP  (cytosol)
   Genes: GBGT1
   KEGG R05965; MetaNetX MNXR108715 Closed in the default model.

10. MAR00811, EC 3.2.1.49
   H2O + IV3GalNAca-Gb4Cer -> globoside + N-acetylgalactosamine  (cytosol)
   Genes: NAGA
   KEGG R05966; MetaNetX MNXR108716 Closed in the default model.

Genes: A4GALT, GLA, B3GALNT1, HEXB, HEXD, HEXA, B3GALT5, GBGT1, NAGA, ST3GAL1, ST3GAL4, ST3GAL2, ST8SIA1